Lipopolysaccharide biosynthesis in Veillonella dispar
Subsystem of 39778.224 (emmamglass/PATHGENN), a genome-scale metabolic model of Veillonella dispar. It holds 18 reactions and 22 genes.
The model file names no subsystems; reactions are grouped by the subsystem or pathway that their identifiers have in BiGG, VMH, KEGG or MetaCyc, so a group may be only a fragment of its pathway.
The model names genes by KEGG entries, such as vdn:NCTC11831_01403. These are probably homologs, not this organism's own genes.

1. Udp-2,3-Bis(3-Hydroxytetradecanoyl)Glucosamine:2,3-Bis-(3-Hydroxytetradecanoyl)-Alpha-D-Glucosaminyl-1-Phosphate 2,3-Bis(3-Hydroxytetradecanoyl)-Glucosaminyltransferase (rxn03159_c), EC 2.4.1.182
   Lipid X + UDP-2,3-bis(3-hydroxytetradecanoyl)glucosamine ⇌ Lipid A disaccharide + UDP  (cytosol)
   Genes: vdn:NCTC11831_01403 or bacc:BRDCF_p905 or hmc:HYPMC_2860

2. Lipid-A 4'-Kinase (rxn27286_c), EC 2.7.1.130
   ATP + Lipid A disaccharide ⇌ ADP + H+ + Lipid IV(A)  (cytosol)
   Genes: vdn:NCTC11831_01400

3. Cmp-3-Deoxy-D-Manno-Oct-2-Ulosonate:Lipid Iva 3-Deoxy-D-Manno-Oct-2-Ulosonate Transferase (rxn03182_c), EC 2.4.99.12
   Lipid IV(A) + CMP-KDO ⇌ KDO-lipid IV(A) + CMP + H+  (cytosol)
   Genes: hor:Hore_18890 or hhl:Halha_2401 or vdn:NCTC11831_01401

4. Cmp-3-Deoxy-D-Manno-Oct-2-Ulosonate:(Kdo)-Lipid Iva 3-Deoxy-D-Manno-Oct-2-Ulosonate Transferase (rxn03439_c), EC 2.4.99.13
   CMP-KDO + KDO-lipid IV(A) ⇌ kdo2-lipid iva + CMP + H+  (cytosol)
   Genes: hor:Hore_18890 or hhl:Halha_2401 or vdn:NCTC11831_01401

5. LAUROYLACYLTRAN-RXN (rxn20026_c), EC 2.3.1.-, 2.3.1.241
   kdo2-lipid iva + Dodecanoyl-ACP ⇌ Lauroyl-KDO2-lipid IV(A) + ACP  (cytosol)
   Genes: vpr:Vpar_0532 or vpr:Vpar_0546

6. (3R)-3-Hydroxymyristoyl-[Acyl-Carrier Protein]:Udp-3-O-[(3R)-3-Hydroxymyristoyl]-Alpha-D-Glucosamine N-Acetyltransferase (rxn06723_c), EC 2.3.1.191
   UDP-2,3-bis(3-hydroxytetradecanoyl)glucosamine + ACP ⇌ UDP-3-O-(beta-hydroxymyristoyl)-D-glucosamine + HMA  (cytosol)
   Genes: vdn:NCTC11831_01409 or tra:Trad_0316

7. LpxC deacetylase (rxn31098_c), EC 3.5.1.108
   UDP-3-O-(beta-hydroxymyristoyl)-N-acetylglucosamine + H2O ⇌ Acetate + UDP-3-O-(beta-hydroxymyristoyl)-D-glucosamine  (cytosol)
   Genes: vdn:NCTC11831_01407

8. (R)-3-Hydroxytetradecanoly-[Acyl-Carrier-Protein]:Udp-N-Acetyl-Glucosamine 3-O-(3-Hydroxytetradecanoyl)Transferase (rxn06729_c), EC 2.3.1.129
   UDP-N-acetylglucosamine + H+ + HMA ⇌ UDP-3-O-(beta-hydroxymyristoyl)-N-acetylglucosamine + ACP  (cytosol)
   Genes: vdn:NCTC11831_01405

9. 2-Dehydro-3-deoxy-D-octonate-8-phosphate (rxn32365_c), EC 2.5.1.55, 4.1.2.16
   Phosphoenolpyruvate + D-Arabinose5-phosphate + H2O → 3-Deoxy-D-manno-octulosonate8-phosphate + Phosphate  (cytosol)
   Genes: vdn:NCTC11831_01398

10. 3-Deoxy-Manno-Octulosonate-8-Phosphatase (rxn32076_c), EC 3.1.3.45
   H2O + 3-Deoxy-D-manno-octulosonate8-phosphate → Phosphate + KDO  (cytosol)
   Genes: era:ERE_05920 or vdn:NCTC11831_01396

11. CTP:3-deoxy-D-manno-octulosonate cytidylyltransferase (rxn02405_c), EC 2.7.7.38
   KDO + CTP → CMP-KDO + PPi + H+  (cytosol)
   Genes: lyj:FKV23_08795 or vdn:NCTC11831_01399

12. sedoheptulose 7-phosphate isomerase (rxn13947_c), EC 5.3.1.28
   Sedoheptulose7-phosphate ⇌ D-Glycero-D-manno-heptose7-phosphate  (cytosol)
   Genes: vdn:NCTC11831_01193

13. D-glycero-D-manno-heptose 7-phosphate kinase (rxn13941_c), EC 2.7.1.167
   D-Glycero-D-manno-heptose7-phosphate + ATP ⇌ D-Glycero-D-manno-heptose1-7-bisphosphate + ADP + H+  (cytosol)
   Genes: vdn:NCTC11831_01192

14. D-Glycero-Beta-D-Manno-Heptose 1,7-Bisphosphate 7-Phosphohydrolase (rxn03919_c), EC 3.1.3.82
   H2O + D-Glycero-D-manno-heptose1-7-bisphosphate ⇌ Phosphate + D-Glycero-D-manno-heptose1-phosphate  (cytosol)
   Genes: vdn:NCTC11831_01190

15. D-glycero-D-manno-hepose 1-phosphate adenyltransferase (rxn13940_c), EC 2.7.7.70
   D-Glycero-D-manno-heptose1-phosphate + ATP → ADP-D-glycero-D-manno-heptose + PPi  (cytosol)
   Genes: vdn:NCTC11831_01192

16. ADP-D-glycero-D-manno-heptose 6-epimerase (rxn03511_c), EC 5.1.3.20
   ADP-D-glycero-D-manno-heptose ⇌ ADP-L-glycero-D-manno-heptose  (cytosol)
   Genes: vdn:NCTC11831_01191

17. D-glycero-alpha-D-manno-heptose 7-phosphate aldose-ketose-isomerase (rxn16611_c), EC 5.3.1.28
   Sedoheptulose7-phosphate ⇌ (5R)-5-[(1R)-1-hydroxy-2-(phosphonatooxy)ethyl]-alpha-D-lyxopyranose  (cytosol)
   Genes: vdn:NCTC11831_01193

18. D-Glycero-Alpha-D-Manno-Heptose 1,7-Bisphosphate 7-Phosphohydrolase (rxn16613_c), EC 3.1.3.83
   (5R)-5-[(1R)-1-hydroxy-2-(phosphonatooxy)ethyl]-1-O-phosphonato-alpha-D-lyxopyranose + H2O ⇌ 1-O-phosphonato-D-glycero-alpha-D-manno-heptopyranose + Phosphate  (cytosol)
   Genes: vdn:NCTC11831_01190